AGORA2 Enterococcus faecalis DS5: Flavonoid, isoflavonoid, and polyphenol metabolism
Organism: Enterococcus faecalis DS5
17 reactions and 19 genes.

1. S-Adenosyl-L-methionine:zymosterol C-methyltransferase (AMZMT)
   S-Adenosyl-L-methionine + zymosterol <-> S-Adenosyl-L-homocysteine + Fecosterol + H+  (cytosol)
   Genes: WP_002365664.1 or EFEG_RS19400

2. S-Adenosyl-L-methionine: Cycloartenol Methyltransferase (CARTNLMT)
   S-Adenosyl-L-methionine + Cycloartenol <-> 24-Methylenecycloartanol + S-Adenosyl-L-homocysteine + H+  (cytosol)
   Genes: WP_002365664.1 or EFEG_RS19400

3. S-Adenosyl-L-methionine:5,7,4-trihydroxyflavone 4-O-methyltransferase (SMTHFMT)
   S-Adenosyl-L-methionine + Apigenin <-> Acacetin + S-Adenosyl-L-homocysteine + H+  (cytosol)
   Genes: WP_002391607.1 or EFEG_RS08735

4. Deoxylimonate A-ring-lactonohydrolase (DOLH)
   Deoxylimonate + H2O <-> Deoxylimononic acid D-ring-lactone + H+  (cytosol)
   Genes: EFEG_RS09015

5. hydroxycinnamoyl-CoA:anthocyanidin 3,5-diglucoside 5-O-glucoside-6-O-hydroxycinnamoyltransferase (HCCOAHCLT)
   Caffeoyl-CoA + Pelargonidin 3,5-di-beta-D-glucoside <-> CoA + H+ + Pelargonidin 3-glucoside 5-caffeoylglucoside  (cytosol)
   Genes: EFEG_RS09205

6. hydroxycinnamoyl-CoA:anthocyanidin 3,5-diglucoside 5-O-glucoside-6-O-hydroxycinnamoyltransferase (HCCOAHCMLT)
   Caffeoyl-CoA + Delphinidin 3,5-diglucoside <-> CoA + Delphinidin 3-glucoside 5-caffoyl-glucoside + H+  (cytosol)
   Genes: EFEG_RS09205

7. hydroxycinnamoyl-CoA:anthocyanidin 3,5-diglucoside 5-O-glucoside-6-O-hydroxycinnamoyltransferase (HCCOAHCT)
   4-coumaroyl-CoA(4-) + Pelargonidin 3,5-di-beta-D-glucoside <-> Pelargonidin 3-O-beta-D-glucoside 5-O-(6-coumaroyl-beta-D-glucoside) + CoA  (cytosol)
   Genes: EFEG_RS09205

8. hydroxycinnamoyl-CoA:anthocyanidin 3,5-diglucoside 5-O-glucoside-6-O-hydroxycinnamoyltransferase (HCLCOAHCT)
   4-coumaroyl-CoA(4-) + Delphinidin 3,5-diglucoside <-> Delphinidin 3-O-beta-D-glucoside 5-O-(6-coumaroyl-beta-D-glucoside) + CoA  (cytosol)
   Genes: EFEG_RS09205

9. hydroxycinnamoyl-CoA:anthocyanidin 3,5-diglucoside 5-O-glucoside-6-O-hydroxycinnamoyltransferase (HCMLCOAHCLT)
   Caffeoyl-CoA + Cyanin <-> Cyanidin 3-glucoside 5-caffeoylglucoside + CoA + H+  (cytosol)
   Genes: EFEG_RS09205

10. hydroxycinnamoyl-CoA:anthocyanidin 3,5-diglucoside 5-O-glucoside-6-O-hydroxycinnamoyltransferase (HCMLCOAHCT)
   4-coumaroyl-CoA(4-) + Cyanin <-> Cyanidin 3-O-beta-D-glucoside 5-O-(6-coumaroyl-beta-D-glucoside) + CoA  (cytosol)
   Genes: EFEG_RS09205

11. (R)-mandelate:NAD+ 2-oxidoreductase (MNDLTOR)
   NAD+ + (R)-Mandelate <-> Benzoylformate + H+ + NADH  (cytosol)
   Genes: WP_002399334.1 or EFEG_RS17785

12. (R)-(+)-Citronellal:NAD+ Oxidoreductase (RCTRNLOR)
   H2O + NAD+ + (R)-(+)-Citronellal <-> Citronellate + 2 H+ + NADH  (cytosol)
   Genes: WP_002399334.1 or EFEG_RS17785

13. (S)-(-)-Citronellal:NAD+ Oxidoreductase (SCTRNLOR)
   H2O + NAD+ + (S)-3,7-Dimethyloct-6-enal <-> Citronellate + 2 H+ + NADH  (cytosol)
   Genes: EFEG_RS17785 or WP_002399334.1

14. thiomorpholine-3-carboxylate:NADP+ 5,6-oxidoreductase (TMCOR)
   NADP+ + Thiomorpholine 3-carboxylate <-> 3,4-Dehydrothiomorpholine-3-carboxylate + H+ + NADPH  (cytosol)
   Genes: WP_002365529.1 or WP_002365723.1

15. thiomorpholine-3-carboxylate:NAD+ 5,6-oxidoreductase (TMRPNCOR)
   NAD+ + Thiomorpholine 3-carboxylate <-> 3,4-Dehydrothiomorpholine-3-carboxylate + H+ + NADH  (cytosol)
   Genes: WP_002365723.1 or WP_002365529.1

16. violaxanthin-neoxanthin isomerase (epoxide-opening) (VXNTHNNI)
   Violaxanthin <-> Neoxanthin  (cytosol)
   Genes: WP_002364999.1 or WP_002365042.1 or WP_002334632.1 or EFEG_RS08775 or WP_002365235.1 or WP_002364444.1 or WP_002359138.1 or EFEG_RS12055 or WP_002365245.1

17. violaxanthin-neoxanthin isomerase (epoxide-opening) (VXTHNNXI)
   9-cis-Neoxanthin <-> 9-cis-Violaxanthin  (cytosol)
   Genes: WP_002364999.1 or WP_002365042.1 or WP_002334632.1 or EFEG_RS08775 or WP_002365235.1 or WP_002364444.1 or WP_002359138.1 or EFEG_RS12055 or WP_002365245.1

Genes: WP_002365664.1, EFEG_RS19400, EFEG_RS09015, EFEG_RS09205, WP_002399334.1, EFEG_RS17785, WP_002391607.1, EFEG_RS08735, WP_002365529.1, WP_002365723.1, WP_002364999.1, WP_002365042.1, WP_002334632.1, EFEG_RS08775, WP_002365235.1, WP_002364444.1, WP_002359138.1, EFEG_RS12055, WP_002365245.1